glyoxylate cycle in an organism or community that the file does not name
Subsystem of ecore (jotech/gapseq), a genome-scale metabolic model of an organism or community that the file does not name. It holds 14 reactions and 7 genes.
The model file names no subsystems; reactions are grouped by the subsystem or pathway that their identifiers have in BiGG, VMH, KEGG or MetaCyc, so a group may be only a fragment of its pathway.

reaction | equation | compartment | EC | gene rule | PMID
rxn02459_c0: 3-(3,5-Diiodo-4-hydroxyphenyl)lactate:NAD+ oxidoreductase | NAD + 3-(3,5-Diiodo-4-hydroxyphenyl)lactate <=> H+ + NADH + 3,5-Diiodo-4-hydroxyphenylpyruvate | cytosol | 1.1.1.37 | sp_P61889_MDH_ECOLI | -
rxn00248_c0: (S)-malate:NAD+ oxidoreductase | NAD + L-Malate <=> H+ + NADH + Oxaloacetate | cytosol | 1.1.1.37 | sp_P61889_MDH_ECOLI | -
rxn00256_c0: acetyl-CoA:oxaloacetate C-acetyltransferase (thioester-hydrolysing) | H2O + Acetyl-CoA + Oxaloacetate => H+ + CoA + Citrate | cytosol | 2.3.3.3, 2.3.3.16, 2.3.3.1 | sp_P0ABH7_CISY_ECOLI | -
rxn00973_c0: citrate hydroxymutase | Citrate <=> Isocitrate | cytosol | 4.2.1.3 | sp_P25516_ACNA_ECOLI or sp_P36683_ACNB_ECOLI | -
rxn00336_c0: isocitrate glyoxylate-lyase (succinate-forming) | Isocitrate <=> Succinate + Glyoxalate | cytosol | 4.1.3.1 | sp_P0A9G6_ACEA_ECOLI | -
rxn15045_c0: isocitrate glyoxylate-lyase (succinate-forming) | D-threo-Isocitric acid <=> Succinate + Glyoxalate | cytosol | 4.1.3.1 | sp_P0A9G6_ACEA_ECOLI | -
rxn15046_c0: isocitrate glyoxylate-lyase (succinate-forming) | D-erythro-Isocitric acid <=> Succinate + Glyoxalate | cytosol | 4.1.3.1 | sp_P0A9G6_ACEA_ECOLI | -
rxn00330_c0: acetyl-CoA:glyoxylate C-acetyltransferase (thioester-hydrolysing, carboxymethyl-forming) | H2O + Acetyl-CoA + Glyoxalate => H+ + CoA + L-Malate | cytosol | 2.3.3.9 | sp_P08997_MASY_ECOLI or sp_P37330_MASZ_ECOLI | -
rxn01388_c0: isocitrate hydro-lyase (cis-aconitate-forming) | Isocitrate <=> H2O + cis-Aconitate | cytosol | 4.2.1.3 | sp_P25516_ACNA_ECOLI or sp_P36683_ACNB_ECOLI | -
rxn00974_c0: citrate hydro-lyase (cis-aconitate-forming) | Citrate <=> H2O + cis-Aconitate | cytosol | 4.2.1.3 | sp_P25516_ACNA_ECOLI or sp_P36683_ACNB_ECOLI | -
rxn15280_c0: isocitrate hydro-lyase (cis-aconitate-forming) | D-threo-Isocitric acid <=> H2O + cis-Aconitate | cytosol | 4.2.1.3 | sp_P25516_ACNA_ECOLI or sp_P36683_ACNB_ECOLI | -
rxn15281_c0: isocitrate hydro-lyase (cis-aconitate-forming) | D-erythro-Isocitric acid <=> H2O + cis-Aconitate | cytosol | 4.2.1.3 | sp_P25516_ACNA_ECOLI or sp_P36683_ACNB_ECOLI | -
rxn15171_c0: citrate hydroxymutase | Citrate <=> D-threo-Isocitric acid | cytosol | 4.2.1.3 | sp_P25516_ACNA_ECOLI or sp_P36683_ACNB_ECOLI | -
rxn15172_c0: citrate hydroxymutase | Citrate <=> D-erythro-Isocitric acid | cytosol | 4.2.1.3 | sp_P25516_ACNA_ECOLI or sp_P36683_ACNB_ECOLI | -